A KEGG organism pathway
Organism: Agrobacterium tumefaciens Ach5 (Prokaryotes > Bacteria > Alphaproteobacteria > Agrobacterium)
Genes are placed on KEGG's reference pathway by orthology. The organism may not use every step.

Reaction sequence 1:
1. D-Fructose 6-phosphate => D-Glucosamine 6-phosphate. L-Glutamine + D-Fructose 6-phosphate <=> L-Glutamate + D-Glucosamine 6-phosphate (R00768, EC 2.6.1.16). Catalysed by glutamine---fructose-6-phosphate transaminase (isomerizing): glmS (Ach5_17130), glmS (Ach5_24920).
2. D-Glucosamine 6-phosphate <=> alpha-D-Glucosamine 1-phosphate. alpha-D-Glucosamine 1-phosphate <=> D-Glucosamine 6-phosphate (R02060, EC 5.4.2.10). Catalysed by phosphoglucosamine mutase: glmM (Ach5_34980).
3. alpha-D-Glucosamine 1-phosphate => N-Acetyl-alpha-D-glucosamine 1-phosphate. Acetyl-CoA + alpha-D-Glucosamine 1-phosphate <=> CoA + N-Acetyl-alpha-D-glucosamine 1-phosphate (R05332, EC 2.3.1.157). Catalysed by bifunctional UDP-N-acetylglucosamine pyrophosphorylase / glucosamine-1-phosphate N-acetyltransferase: glmU (Ach5_17140).
4. N-Acetyl-alpha-D-glucosamine 1-phosphate => UDP-N-acetyl-alpha-D-glucosamine. UTP + N-Acetyl-alpha-D-glucosamine 1-phosphate <=> Diphosphate + UDP-N-acetyl-alpha-D-glucosamine (R00416, EC 2.7.7.23). Catalysed by bifunctional UDP-N-acetylglucosamine pyrophosphorylase / glucosamine-1-phosphate N-acetyltransferase: glmU.
5. UDP-N-acetyl-alpha-D-glucosamine => UDP-N-acetyl-3-(1-carboxyvinyl)-D-glucosamine. Phosphoenolpyruvate + UDP-N-acetyl-alpha-D-glucosamine <=> UDP-N-acetyl-3-(1-carboxyvinyl)-D-glucosamine + Orthophosphate (R00660, EC 2.5.1.7). Catalysed by UDP-N-acetylglucosamine 1-carboxyvinyltransferase: murA (Ach5_04660).
6. UDP-N-acetyl-3-(1-carboxyvinyl)-D-glucosamine => UDP-N-acetylmuramate. UDP-N-acetylmuramate + NAD+ <=> UDP-N-acetyl-3-(1-carboxyvinyl)-D-glucosamine + NADH + H+ (R03191, EC 1.3.1.98). Catalysed by UDP-N-acetylmuramate dehydrogenase: murB (Ach5_19810). Alternatively: UDP-N-acetylmuramate + NADP+ <=> UDP-N-acetyl-3-(1-carboxyvinyl)-D-glucosamine + NADPH + H+ (R03192, EC 1.3.1.98). Catalysed by UDP-N-acetylmuramate dehydrogenase: murB.

Reaction sequence 2:
1. alpha-D-Glucose => alpha-D-Glucose 6-phosphate. ATP + alpha-D-Glucose <=> ADP + alpha-D-Glucose 6-phosphate (R01786, EC 2.7.1.2). Catalysed by glucokinase: glk (Ach5_01690). Alternatively: Polyphosphate + alpha-D-Glucose <=> Polyphosphate + alpha-D-Glucose 6-phosphate (R02189, EC 2.7.1.63). Catalysed by polyphosphate glucokinase: Ach5_28580.
2. alpha-D-Glucose 6-phosphate <=> D-Glucose 1-phosphate. D-Glucose 1-phosphate <=> alpha-D-Glucose 6-phosphate (R00959, EC 5.4.2.2). Catalysed by phosphoglucomutase: exoC (Ach5_38540).
3. D-Glucose 1-phosphate <=> UDP-glucose. UTP + D-Glucose 1-phosphate <=> Diphosphate + UDP-glucose (R00289, EC 2.7.7.9). Catalysed by UTP--glucose-1-phosphate uridylyltransferase: galU (Ach5_35690), exoN (Ach5_38300).

Reaction sequence 3:
1. UDP-glucose => UDP-glucuronate. UDP-glucose + H2O + 2 NAD+ <=> UDP-glucuronate + 2 NADH + 2 H+ (R00286, EC 1.1.1.22). Catalysed by UDPglucose 6-dehydrogenase: ugdH (Ach5_39220).
2. UDP-glucuronate => UDP-D-xylose. UDP-glucuronate <=> UDP-D-xylose + CO2 (R01384, EC 4.1.1.35). Catalysed by UDP-glucuronate decarboxylase: rfbB (Ach5_31660).
3. UDP-D-xylose <=> UDP-L-arabinose. UDP-L-arabinose <=> UDP-D-xylose (R01473, EC 5.1.3.5). Catalysed by UDP-arabinose 4-epimerase: galE (Ach5_31650).

Reaction sequence 4:
1. D-Fructose 6-phosphate <=> D-Mannose 6-phosphate. D-Mannose 6-phosphate <=> D-Fructose 6-phosphate (R00772, EC 5.3.1.8). Catalysed by mannose-1-phosphate guanylyltransferase / mannose-6-phosphate isomerase: manC (Ach5_32050).
2. D-Mannose 6-phosphate <=> D-Mannose 1-phosphate (R01818, EC 5.4.2.8). Catalysed by phosphomannomutase: noeK (Ach5_22460).
3. D-Mannose 1-phosphate <=> GDP-mannose. GTP + D-Mannose 1-phosphate <=> Diphosphate + GDP-mannose (R00885, EC 2.7.7.13). Catalysed by mannose-1-phosphate guanylyltransferase / mannose-6-phosphate isomerase: manC.

Reaction sequence 5 (genes listed for only part of it):
1. 1,6-Anhydro-N-acetyl-beta-muramate => N-Acetylmuramic acid 6-phosphate. ATP + 1,6-Anhydro-N-acetyl-beta-muramate + H2O <=> ADP + N-Acetylmuramic acid 6-phosphate (R12755, EC 2.7.1.170). Catalysed by anhydro-N-acetylmuramic acid kinase: Ach5_17490.
2. N-Acetylmuramic acid 6-phosphate => N-Acetylmuramate. Reaction R11785. No gene is listed for this step.
3. N-Acetylmuramate => N-Acetylmuramic acid alpha-1-phosphate. N-Acetylmuramate + ATP <=> N-Acetylmuramic acid alpha-1-phosphate + ADP (R11024, EC 2.7.1.221). Catalysed by N-acetylmuramate 1-kinase: Ach5_00260.
4. N-Acetylmuramic acid alpha-1-phosphate => UDP-N-acetylmuramate. N-Acetylmuramic acid alpha-1-phosphate + UTP <=> UDP-N-acetylmuramate + Diphosphate (R11025, EC 2.7.7.99). Catalysed by N-acetyl-alpha-D-muramate 1-phosphate uridylyltransferase: Ach5_00250.

Further reactions:
* N-Acetyl-D-glucosamine => N-Acetyl-D-glucosamine 6-phosphate. ATP + N-Acetyl-D-glucosamine <=> ADP + N-Acetyl-D-glucosamine 6-phosphate (R01201, EC 2.7.1.59). Catalysed by N-acetylglucosamine kinase: Ach5_24940.
* UDP-glucuronate <=> UDP-D-galacturonate (R01385, EC 5.1.3.6). Catalysed by UDP-glucuronate 4-epimerase: lspL (Ach5_39210).
* UDP-glucose <=> UDP-alpha-D-galactose (R00291, EC 5.1.3.2). Catalysed by UDP-glucose 4-epimerase: galE (Ach5_39380), galE (Ach5_04570), Ach5_43080.
* N-Acetyl-D-glucosamine 6-phosphate => D-Glucosamine 6-phosphate. N-Acetyl-D-glucosamine 6-phosphate + H2O <=> D-Glucosamine 6-phosphate + Acetate (R02059, EC 3.5.1.25). Catalysed by N-acetylglucosamine-6-phosphate deacetylase: nagA (Ach5_24930).
* N-Acetyl-D-glucosamine => N-Acetyl-alpha-D-glucosamine 1-phosphate. N-Acetyl-D-glucosamine + ATP <=> N-Acetyl-alpha-D-glucosamine 1-phosphate + ADP (R08968, EC 2.7.1.162, 2.7.1.-). Catalysed by N-acetylmuramate 1-kinase: Ach5_00260.
* Chitobiose => N-Acetyl-D-glucosamine. Chitobiose + H2O <=> 2 N-Acetyl-D-glucosamine (R00022, EC 3.2.1.52). Catalysed by beta-N-acetylhexosaminidase: Ach5_16380; hexosaminidase: Ach5_24820.
* alpha-D-Glucose 6-phosphate <=> beta-D-Fructose 6-phosphate (R02740, EC 5.3.1.9). Catalysed by glucose-6-phosphate isomerase: pgi (Ach5_03770).
* alpha-D-Glucose 6-phosphate <=> D-Fructose 6-phosphate (R13199, EC 5.3.1.9). Catalysed by glucose-6-phosphate isomerase: pgi.
* D-Glucose 1-phosphate <=> ADP-glucose. ATP + D-Glucose 1-phosphate <=> Diphosphate + ADP-glucose (R00948, EC 2.7.7.27). Catalysed by glucose-1-phosphate adenylyltransferase: glgC (Ach5_38560).
* D-Glucose 1-phosphate <=> CDP-glucose. CTP + D-Glucose 1-phosphate <=> Diphosphate + CDP-glucose (R00956, EC 2.7.7.33). Catalysed by glucose-1-phosphate cytidylyltransferase: rfbF (Ach5_28410).
* Arabinan => L-Arabinose. Arabinan + H2O <=> Arabinan + L-Arabinose (R01762, EC 3.2.1.55). Catalysed by alpha-L-arabinofuranosidase: arfA (Ach5_29490).
* D-Mannose => D-Mannose 6-phosphate. Protein N(pi)-phospho-L-histidine + D-Mannose <=> Protein histidine + D-Mannose 6-phosphate (R02630, EC 2.7.1.191). Catalysed by mannose PTS system EIIA component: manX (Ach5_00300).
* GDP-L-fucose <=> GDP-4-dehydro-6-deoxy-D-mannose. GDP-L-fucose + NADP+ <=> GDP-4-dehydro-6-deoxy-D-mannose + NADPH + H+ (R05692, EC 1.1.1.271). Catalysed by GDP-L-fucose synthase: fcl (Ach5_28480).
* D-Fructose => D-Fructose 6-phosphate. ATP + D-Fructose <=> ADP + D-Fructose 6-phosphate (R00760, EC 2.7.1.4). Catalysed by fructokinase: scrK (Ach5_03730).

Other genes on the map:
* Ach5_24670: UDP-glucose/GDP-mannose dehydrogenase [K13015; EC 1.1.1.136]
* gmd (Ach5_28490): GDP-mannose 4,6-dehydratase [K01711; EC 4.2.1.47]
* Ach5_10980: naphthalene 1,2-dioxygenase [K00523; EC 1.17.1.1]

This pathway is Amino sugar and nucleotide sugar metabolism - Agrobacterium tumefaciens Ach5.
KEGG pathway atf00520
Class: Metabolism > Glycan biosynthesis and metabolism

Modules complete in this genome:
* UDP-Glc biosynthesis, Glc => UDP-Glc (M00549)
* UDP-GlcNAc biosynthesis, prokaryotes, Fru-6P => UDP-GlcNAc (M00909)
* UDP-MurNAc biosynthesis, Fru-6P => UDP-MurNAc (M00995)
* UDP-Xyl/L-Ara biosynthesis, UDP-Glc => UDP-Xyl => UDP-L-Ala (M00997)
* UDP-GlcA/GalA biosynthesis, UDP-Glc => UDP-GlcA => UDP-GalA (M00999)
* GDP-Man biosynthesis, Fru-6P => GDP-Man (M01000)
